One subsystem of GCA_013393365.1 (dienerlab/2026_strain_course), a genome-scale metabolic model of an organism or community that the file does not name: 24 reactions and 1 gene.

- H2O + NADP + 2,5-Dioxopentanoate ⇌ 2 H+ + NADPH + 2-Oxoglutarate in the cytosol. 2,5-dioxopentanoate:NADP+ 5-oxidoreductase (EC 1.2.1.3), encoded by AP022321_1_1345.
- H2O + NAD + Acetaldehyde → 2 H+ + NADH + Acetate in the cytosol. Acetaldehyde:NAD+ oxidoreductase (EC 1.2.1.3), encoded by AP022321_1_1345.
- 2 H+ + NADH + beta-Alanine ⇌ H2O + NAD + 3-Aminopropanal in the cytosol. 3-aminopropanal:NAD+ oxidoreductase (EC 1.2.1.3), encoded by AP022321_1_1345.
- H2O + NAD + D-Glyceraldehyde → 2 H+ + NADH + Glycerate in the cytosol. D-Glyceraldehyde:NAD+ oxidoreductase (EC 1.2.1.3), encoded by AP022321_1_1345.
- H2O + NADP + 4-Aminobutanal → 2 H+ + NADPH + GABA in the cytosol. 4-Aminobutyraldehyde:NAD+ oxidoreductase (EC 1.2.1.3), encoded by AP022321_1_1345.
- H2O + NAD + 4-Aminobutanal → 2 H+ + NADH + GABA in the cytosol. 4-aminobutanal:NAD+ 1-oxidoreductase (EC 1.2.1.3), encoded by AP022321_1_1345.
- H2O + NAD + Indoleacetaldehyde ⇌ 2 H+ + NADH + Indoleacetate in the cytosol. Indole-3-acetaldehyde:NAD+ oxidoreductase (EC 1.2.1.3), encoded by AP022321_1_1345.
- H2O + NAD + 2-Propyn-1-al ⇌ 2 H+ + NADH + Propynoate in the cytosol. 2-Propyn-1-al:NAD+ oxidoreductase (EC 1.2.1.3), encoded by AP022321_1_1345.
- 2 H2O + NAD + Glucurone → 3 H+ + NADH + D-Glucarate in the cytosol. D-Glucuronolactone:NAD+ oxidoreductase (EC 1.2.1.3), encoded by AP022321_1_1345.
- H2O + NAD + 4-Trimethylammoniobutanal ⇌ 2 H+ + NADH + gamma-butyrobetaine in the cytosol. 4-Trimethylammoniobutanal:NAD+ 1-oxidoreductase (EC 1.2.1.3), encoded by AP022321_1_1345.
- H2O + NAD + Protocatechuatealdehyde ⇌ 2 H+ + NADH + Homoprotocatechuate in the cytosol. 3,4-Dihydroxyphenylacetaldehyde:NAD+ oxidoreductase (EC 1.2.1.3), encoded by AP022321_1_1345.
- H2O + NAD + 3-Oxo-2-methylpropanoate ⇌ 2 H+ + NADH + Methylmalonate in the cytosol. (S)-Methylmalonate semialdehyde:NAD+ oxidoreductase (EC 1.2.1.3), encoded by AP022321_1_1345.
- H2O + NAD + Imidazole acetaldehyde ⇌ 2 H+ + NADH + 4-Imidazoleacetate in the cytosol. Imidazole acetaldehyde:NAD+ oxidoreductase (EC 1.2.1.3), encoded by AP022321_1_1345.
- H2O + NAD + 3alpha,7alpha-Dihydroxy-5beta-cholestan-26-al ⇌ 2 H+ + NADH + 3alpha,7alpha-Dihydroxy-5beta-cholestanate in the cytosol. 3alpha,7alpha-Dihydroxy-5beta-cholestan-26-al:NAD+ oxidoreductase (EC 1.2.1.3), encoded by AP022321_1_1345.
- H2O + NAD + 3,4-Dihydroxymandelaldehyde ⇌ 2 H+ + NADH + Dihydroxymandelic acid in the cytosol. 3,4-Dihydroxymandelaldehyde:NAD+ oxidoreductase (EC 1.2.1.3), encoded by AP022321_1_1345.
- H2O + NAD + 3-Methoxy-4-hydroxyphenylglycolaldehyde ⇌ 2 H+ + NADH + Vanillylmandelic acid in the cytosol. 3-Methoxy-4-hydroxyphenylglycolaldehyde:NAD+ oxidoreductase (EC 1.2.1.3), encoded by AP022321_1_1345.
- H2O + NAD + 5-Hydroxyindoleacetaldehyde ⇌ 2 H+ + NADH + 5-Hydroxyindoleacetate in the cytosol. 5-Hydroxyindoleacetaldehyde:NAD+ oxidoreductase (EC 1.2.1.3), encoded by AP022321_1_1345.
- H2O + NAD + N4-Acetylaminobutanal ⇌ 2 H+ + NADH + 4-Acetamidobutanoate in the cytosol. N4-Acetylaminobutanal:NAD+ oxidoreductase (EC 1.2.1.3), encoded by AP022321_1_1345.
- H2O + NAD + 2-Chloroethanal ⇌ 2 H+ + NADH + Chloroacetic acid in the cytosol. Chloroacetaldehyde:NAD+ oxidoreductase (EC 1.2.1.3), encoded by AP022321_1_1345.
- H2O + NAD + Perillaldehyde ⇌ 2 H+ + NADH + Perillic acid in the cytosol. Aldehyde:NAD+ oxidoreductase (EC 1.2.1.3), encoded by AP022321_1_1345.
- H2O + NAD + octanal ⇌ 2 H+ + NADH + octanoate in the cytosol. 1-octanal dehydrogenase (NAD+) (EC 1.2.1.3), encoded by AP022321_1_1345.
- H2O + NAD + 1-Octanal ⇌ 2 H+ + NADH + octanoate in the cytosol. fatty aldehyde dehydrogenase (EC 1.2.1.3), encoded by AP022321_1_1345.
- H2O + NAD + 1-Octanal → 2 H+ + NADH + octanoate in the cytosol. octanal dehydrogenase (EC 1.2.1.3), encoded by AP022321_1_1345.
- H2O + NAD + 3-Butyn-1-al ⇌ 2 H+ + NADH + 3-Butynoate in the cytosol. 3-Butyn-1-al:NAD+ oxidoreductase (EC 1.2.1.3), encoded by AP022321_1_1345.

Subsystem: octane oxidation